# Cardiolipin Biosynthesis CL(16:0/18:2(9Z,12Z)/18:1(9Z)/16:0) (SMP0068725, PW069738)

Organism: Mus musculus
Category: Metabolite Pathway / Metabolic
Propagated by homology from SMP0027276

## Steps
1. NADH + Dihydroxyacetone phosphate + Hydrogen Ion => NAD + Glycerol 3-phosphate; catalysed by Glycerol-3-phosphate dehydrogenase [NAD(+)], cytoplasmic (Gpd1)
2. Palmityl-CoA + Glycerol 3-phosphate => Coenzyme A + LPA(16:0/0:0); catalysed by Glycerol-3-phosphate acyltransferase 1, mitochondrial (Gpam)
3. Linoleoyl-CoA + LPA(16:0/0:0) => Coenzyme A + PA(16:0/18:2(9Z,12Z)); catalysed by 1-acyl-sn-glycerol-3-phosphate acyltransferase epsilon (Agpat5)
4. Transport: PA(16:0/18:2(9Z,12Z)) [Mitochondrial Outer Membrane] => PA(16:0/18:2(9Z,12Z)) [Mitochondrial Inner Membrane]
5. Cytidine triphosphate + PA(16:0/18:2(9Z,12Z)) => CDP-DG(16:0/18:2(9Z,12Z)) + Pyrophosphate; catalysed by Phosphatidate cytidylyltransferase 2 (Cds2); EC 2.7.7.41
6. CDP-DG(16:0/18:2(9Z,12Z)) + Glycerol 3-phosphate => Cytidine monophosphate + PGP(16:0/18:2(9Z,12Z)); catalysed by CDP-diacylglycerol--glycerol-3-phosphate 3-phosphatidyltransferase, mitochondrial (Pgs1); EC 2.7.8.5
7. Water + PGP(16:0/18:2(9Z,12Z)) => PG(16:0/18:2(9Z,12Z)) + Phosphate; catalysed by Phosphatidylglycerophosphatase and protein-tyrosine phosphatase 1 (Ptpmt1)
8. CDP-DG(18:1(9Z)/16:0) + PG(16:0/18:2(9Z,12Z)) => Cytidine monophosphate + CL(16:0/18:2(9Z,12Z)/18:1(9Z)/16:0); catalysed by Cardiolipin synthase (CMP-forming) (Crls1)

## Linked pathways
Glycolysis via Dihydroxyacetone phosphate

## Proteins
Glycerol-3-phosphate acyltransferase 1, mitochondrial (Gpam, Q61586); Phosphatidylglycerophosphatase and protein-tyrosine phosphatase 1 (Ptpmt1, Q66GT5); CDP-diacylglycerol--glycerol-3-phosphate 3-phosphatidyltransferase, mitochondrial (Pgs1, Q8BHF7); Phosphatidate cytidylyltransferase 2 (Cds2, Q99L43); 1-acyl-sn-glycerol-3-phosphate acyltransferase epsilon (Agpat5, Q9D1E8); Cardiolipin synthase (CMP-forming) (Crls1, Q80ZM8); Glycerol-3-phosphate dehydrogenase [NAD(+)], cytoplasmic (Gpd1, P13707)

## Metabolites
CDP-DG(16:0/18:2(9Z,12Z)); CDP-DG(18:1(9Z)/16:0); CL(16:0/18:2(9Z,12Z)/18:1(9Z)/16:0); Coenzyme A; Cytidine monophosphate; Cytidine triphosphate; Dihydroxyacetone phosphate; Glycerol 3-phosphate; Hydrogen Ion; LPA(16:0/0:0); Linoleoyl-CoA; NAD; NADH; PA(16:0/18:2(9Z,12Z)); PG(16:0/18:2(9Z,12Z)); PGP(16:0/18:2(9Z,12Z)); Palmityl-CoA; Phosphate; Pyrophosphate; Water

## Summary
Cardiolipin (CL) is an important component of the inner mitochondrial membrane where it constitutes about 20% of the total lipid composition. It is essential for the optimal function of numerous enzymes that are involved in mitochondrial energy metabolism (Wikipedia). Cardiolipin biosynthesis occurs mainly in the mitochondria, but there also exists an alternative synthesis route for CDP-diacylglycerol that takes place in the endoplasmic reticulum. This second route may supplement this pathway. All membrane-localized enzymes are coloured dark green in the image. First, dihydroxyacetone phosphate (or glycerone phosphate) from glycolysis is used by the cytosolic enzyme glycerol-3-phosphate dehydrogenase [NAD(+)] to synthesize sn-glycerol 3-phosphate. Second, the mitochondrial outer membrane enzyme glycerol-3-phosphate acyltransferase esterifies an acyl-group to the sn-1 position of sn-glycerol 3-phosphate to form 1-acyl-sn-glycerol 3-phosphate (lysophosphatidic acid or LPA). Third, the enzyme 1-acyl-sn-glycerol-3-phosphate acyltransferase converts LPA into phosphatidic acid (PA or 1,2-diacyl-sn-glycerol 3-phosphate) by esterifying an acyl-group to the sn-2 position of the glycerol backbone. PA is then transferred to the inner mitochondrial membrane to continue cardiolipin synthesis. Fourth, magnesium-dependent phosphatidate cytidylyltransferase catalyzes the conversion of PA into CDP-diacylglycerol. Fifth, CDP-diacylglycerol--glycerol-3-phosphate 3-phosphatidyltransferase synthesizes phosphatidylglycerophosphate (PGP). Sixth, phosphatidylglycerophosphatase and protein-tyrosine phosphatase dephosphorylates PGP to form phosphatidylglycerol (PG). Last, cardiolipin synthase catalyzes the synthesis of cardiolipin by transferring a phosphatidyl group from a second CDP-diacylglycerol to PG. It requires a divalent metal cation cofactor.

## References
PMID 22409430